# Bacterial secretion system - Mannheimia haemolytica 89010807N lktA-
KEGG pathway mhay03070
Organism: Mannheimia haemolytica 89010807N lktA- (Prokaryotes > Bacteria > other Gammaproteobacteria > Mannheimia)
Derived from the reference map by orthology, which does not show that the pathway is active here.
Class: Environmental Information Processing > Membrane transport

Genes:
* VK67_13385: hemolysin D [K11003]
* VK67_13380: peptidase C39 [K11004]
* secD (VK67_10070): preprotein translocase subunit SecD [K03072]
* VK67_10075: preprotein translocase subunit SecF [K03074]
* VK67_01080: preprotein translocase subunit SecE [K03073]
* VK67_08530: preprotein translocase subunit SecG [K03075]
* secY (VK67_13000): preprotein translocase subunit SecY [K03076]
* yajC (VK67_10065): preprotein translocase subunit YajC [K03210]
* VK67_01015: membrane protein insertase [K03217]
* secA (VK67_04740): preprotein translocase subunit SecA [K03070; EC 7.4.2.8]
* VK67_03335: cell division protein FtsY [K03110]
* VK67_02200: preprotein translocase subunit SecB [K03071]
* VK67_13295: signal recognition particle [K03106; EC 3.6.5.4]
* tatA (VK67_01965): preprotein translocase subunit SecA [K03116]
* VK67_01970: preprotein translocase subunit TatB [K03117]
* VK67_01975: twin-arginine protein translocation system subunit TatC [K03118]
